De Novo Triacylglycerol Biosynthesis TG(20:4(5Z,8Z,11Z,14Z)/20:4(5Z,8Z,11Z,14Z)/24:0) (SMP0092071, PW093092)

Organism: Rattus norvegicus
Category: Metabolic

Description
A triglyceride (TG, triacylglycerol, TAG, or triacylglyceride) is an ester derived from glycerol and three fatty acids. Triglycerides are the main constituents of body fat in humans and other animals, as well as vegetable fat. They are also present in the blood to enable the bidirectional transference of adipose fat and blood glucose from the liver, and are a major component of human skin oils (Wikipedia). De novo biosynthesis of triglycerides is also known as the phosphatidic acid pathway, and it is mainly associated with the liver and adipose tissue. All membrane-localized enzymes are coloured dark green in the image. First, dihydroxyacetone phosphate (or glycerone phosphate) from glycolysis is used by the cytosolic enzyme glycerol-3-phosphate dehydrogenase [NAD(+)] to synthesize sn-glycerol 3-phosphate. Second, the mitochondrial outer membrane enzyme glycerol-3-phosphate acyltransferase esterifies an acyl-group to the sn-1 position of sn-glycerol 3-phosphate to form 1-acyl-sn-glycerol 3-phosphate (lysophosphatidic acid or LPA). The next three steps are localized to the endoplasmic reticulum membrane. The enzyme 1-acyl-sn-glycerol-3-phosphate acyltransferase converts LPA into phosphatidic acid (1,2-diacyl-sn-glycerol 3-phosphate) by esterifying an acyl-group to the sn-2 position of the glycerol backbone. Next, magnesium-dependent phosphatidate phosphatase catalyzes the conversion of phosphatidic acid into diacylglycerol. Last, the enzyme diacylglycerol O-acyltransferase synthesizes triacylglycerol from diacylglycerol and a fatty acyl-CoA.

Proteins
Glycerol-3-phosphate dehydrogenase [NAD(+)] (Gpd1l, D3ZAP9); Glycerol-3-phosphate acyltransferase 2, mitochondrial (Gpat2, D3ZI76); 1-acylglycerol-3-phosphate O-acyltransferase 1; Lipin 2; Diacylglycerol O-acyltransferase 1 (Dgat1, Q9ERM3)

Metabolites
Arachidonyl-CoA; Coenzyme A; DG(20:4(5Z,8Z,11Z,14Z)/20:4(5Z,8Z,11Z,14Z)/0:0); Dihydroxyacetone phosphate; Glycerol 3-phosphate; Hydrogen Ion; LPA(20:4(5Z,8Z,11Z,14Z)/0:0); NAD; NADH; PA(20:4(5Z,8Z,11Z,14Z)/20:4(5Z,8Z,11Z,14Z)); Phosphate; TG(20:4(5Z,8Z,11Z,14Z)/20:4(5Z,8Z,11Z,14Z)/24:0); Tetracosanoyl-CoA; Water

Steps
1. NADH + Dihydroxyacetone phosphate + Hydrogen Ion => NAD + Glycerol 3-phosphate; catalyst: Glycerol-3-phosphate dehydrogenase [NAD(+)], cytoplasmic (Gpd1l)
2. Arachidonyl-CoA + Glycerol 3-phosphate => Coenzyme A + LPA(20:4(5Z,8Z,11Z,14Z)/0:0); catalyst: Glycerol-3-phosphate acyltransferase 2, mitochondrial (Gpat2)
3. Transport: LPA(20:4(5Z,8Z,11Z,14Z)/0:0) [Mitochondrial Outer Membrane] => LPA(20:4(5Z,8Z,11Z,14Z)/0:0) [Endoplasmic Reticulum Membrane]
4. LPA(20:4(5Z,8Z,11Z,14Z)/0:0) + Arachidonyl-CoA => Coenzyme A + PA(20:4(5Z,8Z,11Z,14Z)/20:4(5Z,8Z,11Z,14Z)); catalyst: 1-acylglycerol-3-phosphate O-acyltransferase 1
5. Water + PA(20:4(5Z,8Z,11Z,14Z)/20:4(5Z,8Z,11Z,14Z)) => Phosphate + DG(20:4(5Z,8Z,11Z,14Z)/20:4(5Z,8Z,11Z,14Z)/0:0); catalyst: Lipin 2
6. Tetracosanoyl-CoA + DG(20:4(5Z,8Z,11Z,14Z)/20:4(5Z,8Z,11Z,14Z)/0:0) => Coenzyme A + TG(20:4(5Z,8Z,11Z,14Z)/20:4(5Z,8Z,11Z,14Z)/24:0); catalyst: Diacylglycerol O-acyltransferase (Dgat1)

Linked pathways
Glycolysis via Dihydroxyacetone phosphate